Fluorobenzoate degradation in Escherichia coli HS
Subsystem of AGORA2 Escherichia coli HS, a genome-scale metabolic model of Escherichia coli HS, version 2.01. It holds 3 reactions and 1 gene.

- 3-Fluorocyclohexadiene-cis,cis-1,2-diol-1-carboxylate + NAD+ → 3-Fluorocatechol + CO2 + NADH in the cytosol. 3-fluorocyclohexadiene-cis,cis-1,2-diol-1-carboxylate:NAD+oxidoreductase (decarboxylating), encoded by WP_000347651.1.
- 4-Fluorocyclohexadiene-cis,cis-1,2-diol-1-carboxylate + NAD+ ⇌ 4-Fluorocatechol + CO2 + NADH in the cytosol. 4-fluorocyclohexadiene-cis,cis-1,2-diol-1-carboxylate:NAD+oxidoreductase (decarboxylating), encoded by WP_000347651.1.
- 5-Fluorocyclohexadiene-cis,cis-1,2-diol-1-carboxylate + NAD+ ⇌ 4-Fluorocatechol + CO2 + NADH in the cytosol. 5-Fluorocyclohexadiene-cis,cis-1,2-diol-1-carboxylate:NAD+oxidoreductase (decarboxylating), encoded by WP_000347651.1.